One subsystem of Generated by homology with MetaCyc database (JunGeng/Microbiota-D3), a genome-scale metabolic model of Dorea formicigenerans ATCC 27755: 3 reactions and 3 genes.

reaction | equation | compartment | EC | gene rule | PMID
fumarase;fumarate hydratase;fumarase C;fumarase A;fumarase B | (S)-malate <-> fumarate + H2O | system | 4.2.1.2 | NQ560_RS00040 | -
citrate synthase | acetyl-CoA + oxaloacetate + H2O -> citrate + CoA + H+ | system | 2.3.3.16, 2.3.3.1 | NQ560_RS04900 | -
isocitrate dehydrogenase;NADP-dependent isocitrate dehydrogenase;NADP+-dependent isocitrate dehydrogenase | NADP+ + D-threo-isocitrate <-> 2-oxoglutarate + CO2 + NADPH | system | 1.1.1.42 | NQ560_RS07980 | -

Subsystem: TCA cycle V (2-oxoglutarate:ferredoxin oxidoreductase)